Eicosanoid metabolism in Homo sapiens
Subsystem of blankName (saracardoso/Metabolic_Models), a genome-scale metabolic model of Homo sapiens. It holds 30 reactions and 32 genes.

reaction | equation | compartment | EC | gene rule | PMID
MAR08545 | arachidonate + O2 => 12(R)-HPETE | cytosol | 1.13.11.- | ALOX12B | -
MAR08546 | (13E)-11alpha-hydroxy-9,15-dioxoprost-13-enoate + H+ + NADPH <=> NADP+ + prostaglandin E1 | cytosol | - | DHRS4 or CBR1 or CBR3 | -
MAR08547 | H2O + leukotriene C4 => glycine + leukotriene F4 | cytosol | - | - | - Closed in the default model.
MAR08552 | H2O + LTD4 <=> glycine + leukotriene E4 | cytosol | - | - | -
MAR08549 | H2O + leukotriene F4 <=> glutamate + leukotriene E4 | cytosol | - | - | -
MAR08550 | GSH + leukotriene A4 => leukotriene C4 | endoplasmic reticulum | 4.4.1.20 | LTC4S | - Closed in the default model.
MAR08548 | H2O + leukotriene C4 => glutamate + LTD4 | endoplasmic reticulum | 2.3.2.2 | GGT5 or GGT1 or GGTLC2 or GGT7 or GGT2P or GGTLC1 or GGT6 | - Closed in the default model.
MAR08554 | arachidonate + H+ + NADPH + O2 => 12-hydroxy-arachidonate + H2O + NADP+ | endoplasmic reticulum | 1.14.14.1 | CYP2F1 | -
MAR08555 | arachidonate + H+ + NADPH + O2 => 18-hydroxy-arachidonate + H2O + NADP+ | endoplasmic reticulum | 1.14.14.1 | CYP4F8 | -
MAR08556 | arachidonate + H+ + NADPH + O2 => 10-HETE + H2O + NADP+ | endoplasmic reticulum | 1.14.14.1 | CYP4F12 | -
MAR08557 | arachidonate + H+ + NADPH + 2 O2 => H2O + NADP+ + prostaglandin H2 | cytosol | 1.14.99.1 | PTGS2 or PTGS1 | - Closed in the default model.
MAR08558 | arachidonate + H+ + NADPH + 2 O2 => H2O + NADP+ + prostaglandin H2 | endoplasmic reticulum | 1.14.99.1 | PTGS2 or PTGS1 | - Closed in the default model.
MAR08559 | prostaglandin D2 => prostaglandin H2 | endoplasmic reticulum | 5.3.99.2 | PTGDS or HPGDS | - Closed in the default model.
MAR08560 | prostaglandin E2 => prostaglandin H2 | endoplasmic reticulum | 5.3.99.3 | PTGES3 or PTGES2 or PTGES | - Closed in the default model.
MAR08561 | 20-OH-LTB4 + O2 => 20-COOH-LTB4 + H+ + H2O | endoplasmic reticulum | - | - | - Closed in the default model.
Cytochrome P450 Leukotriene B4 | 20-OH-LTB4 + NADPH + 1.5 O2 => 20-COOH-LTB4 + 2 H2O + NADP+ | endoplasmic reticulum | - | - | 11160764, 2172735, 3001504 Closed in the default model.
RE2078M | prostaglandin E2 => H2O + prostaglandin A2 | mitochondria | - | - | 10200320, 234423 Closed in the default model.
Long-Chain-Fatty-Acid- Coenzyme A Ligase | 6,7-dihydro-5-oxo-12-epi-LTB4 + ATP + CoA <=> 5-oxo-12(R)-hydroxy-eicosa-(8E,10E,14Z)-trienoyl-CoA + AMP + PPi | mitochondria | 6.2.1.3 | ACSL4 or ACSL3 or ACSL1 or ACSL6 or ACSL5 | 9784915
Long-Chain-Fatty-Acid- Coenzyme A Ligase | 6,7-dihydro-5-oxo-12-epi-LTB4 + ATP + CoA <=> 5-oxo-12(R)-hydroxy-eicosa-(8E,10E,14Z)-trienoyl-CoA + AMP + PPi | endoplasmic reticulum | 6.2.1.3 | ACSL4 or ACSL3 or SLC27A2 or ACSL1 or ACSL6 or ACSL5 | 9784915
Long-Chain-Fatty-Acid- Coenzyme A Ligase | 6,7-dihydro-5-oxo-12-epi-LTB4 + ATP + CoA => 5-oxo-12(R)-hydroxy-eicosa-(8E,10E,14Z)-trienoyl-CoA + AMP + PPi | peroxisome | 6.2.1.3 | ACSL4 or ACSL3 or SLC27A2 or ACSL1 or ACSL6 or ACSL5 | 9784915 Closed in the default model.
RE3421R | prostaglandin J2 => delta-12-prostaglandin J2 | endoplasmic reticulum | - | - | 11786541, 8521498 Closed in the default model.
Leukotriene-B4 20-Monooxygenase | 10,11-dihydro-12-epi-LTB4 + H+ + NADPH + O2 => 20-OH-10,11-dihydro-LTB4 + H2O + NADP+ | cytosol | 1.14.13.30 | - | 8244977, 9862787 Closed in the default model.
Leukotriene-B4 20-Monooxygenase | H+ + NADPH + O2 + 10,11-dihydro-12-epi-LTB4 => 20-OH-10,11-dihydro-LTB4 + H2O + NADP+ | endoplasmic reticulum | 1.14.13.30 | CYP4F22 or CYP4F2 or CYP4F3 | 8244977, 9862787 Closed in the default model.
Long-Chain-Fatty-Acid- Coenzyme A Ligase | 10,11-dihydro-12-epi-LTB4 + ATP + CoA <=> 10,11-dihydro-LTB4-CoA + AMP + PPi | mitochondria | 6.2.1.3 | ACSL4 or ACSL3 or ACSL1 or ACSL6 or ACSL5 | 9784915
Long-Chain-Fatty-Acid- Coenzyme A Ligase | ATP + CoA + 10,11-dihydro-12-epi-LTB4 => 10,11-dihydro-LTB4-CoA + AMP + PPi | endoplasmic reticulum | 6.2.1.3 | ACSL4 or ACSL3 or SLC27A2 or ACSL1 or ACSL6 or ACSL5 | 9784915 Closed in the default model.
Long-Chain-Fatty-Acid- Coenzyme A Ligase | 10,11-dihydro-12-epi-LTB4 + ATP + CoA => 10,11-dihydro-LTB4-CoA + AMP + PPi | peroxisome | 6.2.1.3 | ACSL4 or ACSL3 or SLC27A2 or ACSL1 or ACSL6 or ACSL5 | 9784915 Closed in the default model.
RE3452C | 3 arachidonate + 5 H+ + 5 O2- => 3 12-peroxy-(5Z,8Z,10E,14Z)-eicosatetraenoate + 4 H2O | cytosol | - | - | 2123555
RE3490C | 15(S)-HPETE => 15(S)-HEPE + H2O | cytosol | 3.1.2.2 | - | 11034610 Closed in the default model.
Formation of 15-Keto-Prostaglandin F2A | NAD+ + prostaglandin F2alpha <=> H+ + NADH + 15-Keto-Prostaglandin F2A | cytosol | 1.1.1.141, 1.1.1.196 | HPGD | 21962087
Formation of Thromboxane B2 | H2O + thromboxane A2 <=> thromboxane B2 | cytosol | - | - | 21962087

Genes: ALOX12B, DHRS4, CBR1, CBR3, GGT5, GGT1, GGTLC2, GGT7, GGT2P, GGTLC1, GGT6, LTC4S, CYP2F1, CYP4F8, CYP4F12, PTGS2, PTGS1, PTGDS, HPGDS, PTGES3, PTGES2, PTGES, ACSL4, ACSL3, ACSL1, ACSL6, ACSL5, SLC27A2, CYP4F22, CYP4F2, CYP4F3, HPGD